Glutamate metabolism in Lactobacillus gastricus DSM 16045
Subsystem of EMBL GEMs Lactobacillus gastricus DSM 16045, a genome-scale metabolic model of Lactobacillus gastricus DSM 16045. It holds 3 reactions and 2 genes.
The model file names no subsystems; reactions are grouped by the subsystem or pathway that their identifiers have in BiGG, VMH, KEGG or MetaCyc, so a group may be only a fragment of its pathway.

- ATP + L-Glutamate + Ammonium → ADP + L-Glutamine + H+ + Phosphate in the cytosol. Glutamine synthetase (EC 6.3.1.2), encoded by WP_007121722.1.
- L-Glutamate + H2O + NAD+ → 2-Oxoglutarate + H+ + NADH + Ammonium in the cytosol. Glutamate dehydrogenase  NAD (EC 1.4.1.4), encoded by WP_056936921.1.
- L-Glutamate + H2O + NADP+ ⇌ 2-Oxoglutarate + H+ + NADPH + Ammonium in the cytosol. Glutamate dehydrogenase (NADP) (EC 1.4.1.4), encoded by WP_056936921.1.

Genes: WP_007121722.1, WP_056936921.1